carveme_com (YunliEricHsieh/IMIC): Reactions with no subsystem (part 5 of 64)
Organism: an organism or community that the file does not name
20797 reactions and 10497 genes.

reaction | equation | compartment | EC | gene rule | PMID
Pyruvate dehydrogenase (dihydrolipoamide dehydrogenase) reversible | Dihydrolipoamide + Nicotinamide adenine dinucleotide → H+ + Nicotinamide adenine dinucleotide - reduced + Lipoamide | cytosol_4 | - | HLX46_RS04510 | -
Cyanide sulfurtransferase | Thiosulfate + Hydrogen cyanide → H+ + Thiocyanate + Sulfite | cytosol_4 | - | HLX46_RS10875 or HLX46_RS10880 or (HLX46_RS10875 and HLX46_RS10880) | -
Glutathione oxidoreductase | 2 Reduced glutathione + Nicotinamide adenine dinucleotide phosphate → H+ + Oxidized glutathione + Nicotinamide adenine dinucleotide phosphate - reduced | cytosol_4 | - | - | -
Ribonucleoside-diphosphate reductase (ADP) (glutaredoxin) | ADP + Glutaredoxin (reduced) → DADP + H2O + Glutaredoxin (oxidized) | cytosol_4 | - | HLX46_RS02065 | -
Ribonucleoside-diphosphate reductase (GDP) (glutaredoxin) | GDP + Glutaredoxin (reduced) → DGDP + H2O + Glutaredoxin (oxidized) | cytosol_4 | - | HLX46_RS02065 | -
Ribonucleoside-diphosphate reductase (UDP) (glutaredoxin) | UDP + Glutaredoxin (reduced) → DUDP + H2O + Glutaredoxin (oxidized) | cytosol_4 | - | HLX46_RS00245 or (HLX46_RS00250 and HLX46_RS00245) | -
Hydroxyacylglutathione hydrolase | (R)-S-Lactoylglutathione + H2O → H+ + Reduced glutathione + D-Lactate | cytosol_4 | - | HLX46_RS03405 | -
D-lactate dehydrogenase | Ubiquinone-8 + D-Lactate → Ubiquinol-8 + Pyruvate | cytosol_4 | - | - | -
3-hydroxyacyl-CoA dehydratase (3-hydroxyhexadecanoyl-CoA) | Trans-Hexadec-2-enoyl-CoA + H2O → (S)-3-Hydroxyhexadecanoyl-CoA | cytosol_4 | - | none (spontaneous) | -
3-hydroxyacyl-CoA dehydratase (3-hydroxyhexadecanoyl-CoA) | (S)-3-Hydroxyhexadecanoyl-CoA → Trans-Hexadec-2-enoyl-CoA + H2O | cytosol_4 | - | HLX46_RS14365 | -
3-hydroxyacyl-CoA dehydrogenase (3-oxohexadecanoyl-CoA) | (S)-3-Hydroxyhexadecanoyl-CoA + Nicotinamide adenine dinucleotide → H+ + Nicotinamide adenine dinucleotide - reduced + 3-Oxohexadecanoyl-CoA | cytosol_4 | - | HLX46_RS01230 | -
3 hydroxyacyl CoA dehydratase  3 hydroxy  9Z  hexadecenyl CoA | H2O + (E)-hexadec-2-enoyl-CoA → S 3 hydroxy 9Z hexadecenyl CoA | cytosol_4 | - | HLX46_RS11430 | -
3 hydroxyacyl CoA dehydratase  3 hydroxy  9Z  hexadecenyl CoA | S 3 hydroxy 9Z hexadecenyl CoA → H2O + (E)-hexadec-2-enoyl-CoA | cytosol_4 | - | HLX46_RS11430 | -
3 hydroxyacyl CoA dehydrogenase  3 oxo  9Z  hexadecenyl CoA | Nicotinamide adenine dinucleotide + S 3 hydroxy 9Z hexadecenyl CoA → H+ + Nicotinamide adenine dinucleotide - reduced + 3 oxo 9Z hexadecenyl CoA | cytosol_4 | - | HLX46_RS06105 | -
Acetyl CoA C acyltransferase  cis tetradec 7 enoyl CoA | Coenzyme A + 3 oxo 9Z hexadecenyl CoA → Acetyl-CoA + Tetradecenoyl-CoA (n-C14:1CoA) | cytosol_4 | - | HLX46_RS07155 or HLX46_RS12000 | -
3-cis-2-trans-enoyl-CoA isomerase | Tetradecenoyl-CoA (n-C14:1CoA) → Trans-Tetradec-2-enoyl-CoA | cytosol_4 | - | HLX46_RS11200 | -
3-cis-2-trans-enoyl-CoA isomerase | Trans-Tetradec-2-enoyl-CoA → Tetradecenoyl-CoA (n-C14:1CoA) | cytosol_4 | - | - | -
Fatty-acid-CoA thioesterase (tetradecenoate) | Tetradecenoyl-CoA (n-C14:1CoA) + H2O → H+ + Tetradecenoate (n-C14:1) + Coenzyme A | cytosol_4 | - | - | -
2-acyl-glycerophospho-ethanolamine acyltransferase (n-C14:1) | Tetradecenoate (n-C14:1) + ATP + 2-Acyl-sn-glycero-3-phosphoethanolamine (n-C14:1) → Diphosphate + Phosphatidylethanolamine (ditetradec-7-enoyl, n-C14:1) + AMP | cytosol_4 | - | HLX46_RS04705 | -
3-hydroxyacyl-CoA dehydratase (3-hydroxytetradecanoyl-CoA) | Trans-Tetradec-2-enoyl-CoA + H2O → (S)-3-Hydroxytetradecanoyl-CoA | cytosol_4 | - | - | -
3-hydroxyacyl-CoA dehydratase (3-hydroxytetradecanoyl-CoA) | (S)-3-Hydroxytetradecanoyl-CoA → Trans-Tetradec-2-enoyl-CoA + H2O | cytosol_4 | - | - | -
3-hydroxyacyl-CoA dehydrogenase (3-oxotetradecanoyl-CoA) | (S)-3-Hydroxytetradecanoyl-CoA + Nicotinamide adenine dinucleotide → H+ + Nicotinamide adenine dinucleotide - reduced + 3-Oxotetradecanoyl-CoA | cytosol_4 | - | HLX46_RS09360 | -
3-hydroxyacyl-CoA dehydratase (3-hydroxyoctadecanoyl-CoA) | Trans-Octadec-2-enoyl-CoA + H2O → (S)-3-Hydroxyoctadecanoyl-CoA | cytosol_4 | - | HLX46_RS09405 | -
3-hydroxyacyl-CoA dehydratase (3-hydroxyoctadecanoyl-CoA) | (S)-3-Hydroxyoctadecanoyl-CoA → Trans-Octadec-2-enoyl-CoA + H2O | cytosol_4 | - | none (spontaneous) | -
3-hydroxyacyl-CoA dehydrogenase (3-oxooctadecanoyl-CoA) | (S)-3-Hydroxyoctadecanoyl-CoA + Nicotinamide adenine dinucleotide → H+ + Nicotinamide adenine dinucleotide - reduced + 3-Oxooctadecanoyl-CoA | cytosol_4 | - | HLX46_RS09360 | -
3 hydroxyacyl CoA dehydratase  3 hydroxy  9Z  octadecenyl CoA | H2O + Trans cis octadeca 2 9 dienoyl CoA → S 3 hydroxy 9Z octadecenyl CoA | cytosol_4 | - | HLX46_RS01230 or HLX46_RS01240 or HLX46_RS11430 | -
3 hydroxyacyl CoA dehydratase  3 hydroxy  9Z  octadecenyl CoA | S 3 hydroxy 9Z octadecenyl CoA → H2O + Trans cis octadeca 2 9 dienoyl CoA | cytosol_4 | - | HLX46_RS01230 or HLX46_RS01240 or HLX46_RS11430 | -
3 hydroxyacyl CoA dehydrogenase  3 oxo  9Z  octadecenyl CoA | Nicotinamide adenine dinucleotide + S 3 hydroxy 9Z octadecenyl CoA → H+ + Nicotinamide adenine dinucleotide - reduced + 3 oxo 9Z octadecenyl CoA | cytosol_4 | - | HLX46_RS06105 | -
Acetyl CoA C acyltransferase  cis hexadec 7 enoyl CoA | Coenzyme A + 3 oxo 9Z octadecenyl CoA → Acetyl-CoA + Cis hexadec 7 enoyl CoA | cytosol_4 | - | HLX46_RS00560 | -
Acyl CoA dehydrogenase  cis hexadec 7 enoyl CoA | Flavin adenine dinucleotide oxidized + Cis hexadec 7 enoyl CoA → Flavin adenine dinucleotide reduced + Trans cis hexadeca 2 7 dienoyl CoA | cytosol_4 | - | HLX46_RS01460 | -
Acyl CoA dehydrogenase  cis hexadec 7 enoyl CoA | Flavin adenine dinucleotide reduced + Trans cis hexadeca 2 7 dienoyl CoA → Flavin adenine dinucleotide oxidized + Cis hexadec 7 enoyl CoA | cytosol_4 | - | - | -
3 hydroxyacyl CoA dehydratase  3 hydroxy  7Z  hexadecenyl CoA | H2O + Trans cis hexadeca 2 7 dienoyl CoA → S 3 hydroxy 7Z hexadecenyl CoA | cytosol_4 | - | HLX46_RS01230 or HLX46_RS01240 or HLX46_RS11430 | -
3 hydroxyacyl CoA dehydratase  3 hydroxy  7Z  hexadecenyl CoA | S 3 hydroxy 7Z hexadecenyl CoA → H2O + Trans cis hexadeca 2 7 dienoyl CoA | cytosol_4 | - | HLX46_RS01230 or HLX46_RS01240 or HLX46_RS11430 | -
3 hydroxyacyl CoA dehydrogenase  3 oxo  7Z  hexadecenyl CoA | Nicotinamide adenine dinucleotide + S 3 hydroxy 7Z hexadecenyl CoA → H+ + Nicotinamide adenine dinucleotide - reduced + 3 oxo 7Z hexadecenyl CoA | cytosol_4 | - | HLX46_RS06105 | -
Acetyl CoA C acyltransferase  cis tetradec 5 enoyl CoA | Coenzyme A + 3 oxo 7Z hexadecenyl CoA → Acetyl-CoA + Cis tetradec 5 enoyl CoATetradecenoyl CoA n C141d5CoA | cytosol_4 | - | - | -
Acyl CoA dehydrogenase  cis tetradec 5 enoyl CoA | Flavin adenine dinucleotide oxidized + Cis tetradec 5 enoyl CoATetradecenoyl CoA n C141d5CoA → Flavin adenine dinucleotide reduced + Trans cis tetradeca 2 5 dienoyl CoA | cytosol_4 | - | HLX46_RS09775 or HLX46_RS13705 | -
Acyl CoA dehydrogenase  cis tetradec 5 enoyl CoA | Flavin adenine dinucleotide reduced + Trans cis tetradeca 2 5 dienoyl CoA → Flavin adenine dinucleotide oxidized + Cis tetradec 5 enoyl CoATetradecenoyl CoA n C141d5CoA | cytosol_4 | - | - | -
3 hydroxyacyl CoA dehydratase  3 hydroxy  5Z  tetradecenyl CoA | H2O + Trans cis tetradeca 2 5 dienoyl CoA → 3-hydroxy-(5Z)-dodecenoyl-CoA | cytosol_4 | - | HLX46_RS01230 or HLX46_RS01240 or HLX46_RS11430 | -
3 hydroxyacyl CoA dehydratase  3 hydroxy  5Z  tetradecenyl CoA | 3-hydroxy-(5Z)-dodecenoyl-CoA → H2O + Trans cis tetradeca 2 5 dienoyl CoA | cytosol_4 | - | HLX46_RS01230 or HLX46_RS01240 or HLX46_RS11430 | -
3 hydroxyacyl CoA dehydrogenase  3 oxo  5Z  tetradecenyl CoA | Nicotinamide adenine dinucleotide + 3-hydroxy-(5Z)-dodecenoyl-CoA → H+ + Nicotinamide adenine dinucleotide - reduced + 3 oxo 5Z tetradecenyl CoA | cytosol_4 | - | HLX46_RS06105 | -
Acetyl CoA C acyltransferase  cis dodedec 3 enoyl CoA  C121d3 | Coenzyme A + 3 oxo 5Z tetradecenyl CoA → Acetyl-CoA + Cis dodedec 3 enoyl CoAdodedecenoyl CoA n C121d3CoA | cytosol_4 | - | HLX46_RS00205 or HLX46_RS03685 or HLX46_RS09100 or HLX46_RS12775 | -
Dodecenyl coa cis trans isomerization  cis dodec 3 enoyl CoA | Cis dodedec 3 enoyl CoAdodedecenoyl CoA n C121d3CoA → Trans-Dodec-2-enoyl-CoA | cytosol_4 | - | HLX46_RS08785 | -
3-hydroxyacyl-CoA dehydratase (3-hydroxydodecanoyl-CoA) | Trans-Dodec-2-enoyl-CoA + H2O → (S)-3-Hydroxydodecanoyl-CoA | cytosol_4 | - | HLX46_RS00110 | -
3-hydroxyacyl-CoA dehydratase (3-hydroxydodecanoyl-CoA) | (S)-3-Hydroxydodecanoyl-CoA → Trans-Dodec-2-enoyl-CoA + H2O | cytosol_4 | - | HLX46_RS04500 | -
3-hydroxyacyl-CoA dehydrogenase (3-oxododecanoyl-CoA) | (S)-3-Hydroxydodecanoyl-CoA + Nicotinamide adenine dinucleotide → H+ + Nicotinamide adenine dinucleotide - reduced + 3-Oxododecanoyl-CoA | cytosol_4 | - | - | -
NADH dehydrogenase (menaquinone-8 & 0 protons) | H+ + Nicotinamide adenine dinucleotide - reduced + Menaquinone 8 → Menaquinol 8 + Nicotinamide adenine dinucleotide | cytosol_4 | - | HLX46_RS08060 | -
Cytosine 5 methyltransferase | S-Adenosyl-L-methionine + Cytosine → H+ + S-Adenosyl-L-homocysteine + 5-Methylcytosine | cytosol_4 | - | HLX46_RS01840 or HLX46_RS11925 | -
5-Methylcytosine aminohydrolase | H+ + 5-Methylcytosine + H2O → Thymine + Ammonia | cytosol_4 | - | HLX46_RS10315 | -
Cytosine deaminase | H+ + Cytosine + H2O → Uracil + Ammonia | cytosol_4 | - | HLX46_RS05460 | -
Aldehyde dehydrogenase (propanal, NADP) | Nicotinamide adenine dinucleotide phosphate + Propanal + H2O → 2 H+ + Propionate (n-C3:0) + Nicotinamide adenine dinucleotide phosphate - reduced | cytosol_4 | - | HLX46_RS09220 | -
Glyceraldehyde-3-phosphate dehydrogenase | H+ + Nicotinamide adenine dinucleotide - reduced + 3-Phospho-D-glyceroyl phosphate → Glyceraldehyde 3-phosphate + Nicotinamide adenine dinucleotide + Phosphate | cytosol_4 | - | HLX46_RS05405 | -
Phosphoglycerate kinase | 3-Phospho-D-glyceroyl phosphate + ADP → ATP + 3-Phospho-D-glycerate | cytosol_4 | - | HLX46_RS00270 or HLX46_RS09960 | -
Phosphoglycerate kinase | ATP + 3-Phospho-D-glycerate → 3-Phospho-D-glyceroyl phosphate + ADP | cytosol_4 | - | HLX46_RS01640 or HLX46_RS06410 | -
Phosphoglycerate mutase | 3-Phospho-D-glycerate → D-Glycerate 2-phosphate | cytosol_4 | - | HLX46_RS03825 | -
Phosphoglycerate mutase | D-Glycerate 2-phosphate → 3-Phospho-D-glycerate | cytosol_4 | - | HLX46_RS01640 or HLX46_RS06410 | -
Tryptophan synthase (indoleglycerol phosphate) | C'-(3-Indolyl)-glycerol 3-phosphate → Indole + Glyceraldehyde 3-phosphate | cytosol_4 | - | HLX46_RS03190 | -
Dihydoorotic acid dehydrogenase  irreversible | (S)-Dihydroorotate + O2 → Orotate + Hydrogen peroxide | cytosol_4 | - | HLX46_RS12715 | -
Dihydroorotase | (S)-Dihydroorotate + H2O → H+ + N-Carbamoyl-L-aspartate | cytosol_4 | - | HLX46_RS00140 or HLX46_RS12720 | -
Phosphoenolpyruvate carboxylase | Carbonic acid + Phosphoenolpyruvate → Oxaloacetate + Phosphate | cytosol_4 | - | HLX46_RS01640 or HLX46_RS06410 | -
HCO3 equilibration reaction | H+ + Carbonic acid → CO2 + H2O | cytosol_4 | - | HLX46_RS07380 | -
Arginine racemase | D-Arginine → L-Arginine | cytosol_4 | - | HLX46_RS04265 | -
Phosphoenolpyruvate carboxylase | CO2 + Phosphoenolpyruvate + H2O → H+ + Oxaloacetate + Phosphate | cytosol_4 | - | HLX46_RS12740 | -
Pyruvate kinase | H+ + ADP + Phosphoenolpyruvate → Pyruvate + ATP | cytosol_4 | - | HLX46_RS06775 or HLX46_RS06900 or HLX46_RS08215 | -
Enolase | Phosphoenolpyruvate + H2O → D-Glycerate 2-phosphate | cytosol_4 | - | - | -
IMP cyclohydrolase | IMP + H2O → 5-Formamido-1-(5-phospho-D-ribosyl)imidazole-4-carboxamide | cytosol_4 | - | HLX46_RS13010 | -
IMP cyclohydrolase | 5-Formamido-1-(5-phospho-D-ribosyl)imidazole-4-carboxamide → IMP + H2O | cytosol_4 | - | HLX46_RS03110 | -
IMP dehydrogenase | IMP + Nicotinamide adenine dinucleotide + H2O → H+ + Nicotinamide adenine dinucleotide - reduced + Xanthosine 5'-phosphate | cytosol_4 | - | HLX46_RS13025 | -
Adenosine hydrolase | Adenosine + H2O → D-Ribose + Adenine | cytosol_4 | - | HLX46_RS08415 | -
NADH dehydrogenase (demethylmenaquinone-8 & 0 protons) | H+ + Nicotinamide adenine dinucleotide - reduced + 2-Demethylmenaquinone 8 → 2-Demethylmenaquinol 8 + Nicotinamide adenine dinucleotide | cytosol_4 | - | none (spontaneous) | -
Isopentenyl-diphosphate D-isomerase | Isopentenyl diphosphate → Dimethylallyl diphosphate | cytosol_4 | - | HLX46_RS01705 or HLX46_RS08360 or HLX46_RS13520 | -
Isopentenyl-diphosphate D-isomerase | Dimethylallyl diphosphate → Isopentenyl diphosphate | cytosol_4 | - | HLX46_RS10400 or HLX46_RS12790 | -
2C-methyl-D-erythritol 2,4 cyclodiphosphate dehydratase | 2-C-methyl-D-erythritol 2,4-cyclodiphosphate + Nicotinamide adenine dinucleotide phosphate - reduced → Nicotinamide adenine dinucleotide phosphate + 1-hydroxy-2-methyl-2-(E)-butenyl 4-diphosphate + H2O | cytosol_4 | - | HLX46_RS08010 | -
1-hydroxy-2-methyl-2-(E)-butenyl 4-diphosphate reductase (dmpp) | H+ + Nicotinamide adenine dinucleotide - reduced + 1-hydroxy-2-methyl-2-(E)-butenyl 4-diphosphate → Dimethylallyl diphosphate + Nicotinamide adenine dinucleotide + H2O | cytosol_4 | - | HLX46_RS13995 | -
1-hydroxy-2-methyl-2-(E)-butenyl 4-diphosphate reductase (ipdp) | H+ + Nicotinamide adenine dinucleotide - reduced + 1-hydroxy-2-methyl-2-(E)-butenyl 4-diphosphate → Nicotinamide adenine dinucleotide + Isopentenyl diphosphate + H2O | cytosol_4 | - | HLX46_RS13350 | -
Succinyl-diaminopimelate desuccinylase | N-Succinyl-LL-2,6-diaminoheptanedioate + H2O → Succinate + LL-2,6-Diaminoheptanedioate | cytosol_4 | - | HLX46_RS05625 | -
Diaminopimelate epimerase | LL-2,6-Diaminoheptanedioate → Meso-2,6-Diaminoheptanedioate | cytosol_4 | - | HLX46_RS06575 | -
Diaminopimelate decarboxylase | H+ + Meso-2,6-Diaminoheptanedioate → L-Lysine + CO2 | cytosol_4 | - | HLX46_RS06575 | -
Diaminopimelate epimerase | Meso-2,6-Diaminoheptanedioate → LL-2,6-Diaminoheptanedioate | cytosol_4 | - | HLX46_RS11645 | -
Chorismate mutase | Chorismate → Prephenate | cytosol_4 | - | - | -
Prephenate dehydrogenase | Prephenate + Nicotinamide adenine dinucleotide → Nicotinamide adenine dinucleotide - reduced + CO2 + 3-(4-Hydroxyphenyl)pyruvate | cytosol_4 | - | HLX46_RS03085 or HLX46_RS13920 | -
Prephenate dehydratase | H+ + Prephenate → CO2 + Phenylpyruvate + H2O | cytosol_4 | - | HLX46_RS05355 | -
Isochorismate synthase | Chorismate → Isochorismate | cytosol_4 | - | HLX46_RS01630 or HLX46_RS03025 or HLX46_RS03020 | -
Isochorismate synthase | Isochorismate → Chorismate | cytosol_4 | - | HLX46_RS13350 | -
3-phosphoshikimate 1-carboxyvinyltransferase | 5-O-(1-Carboxyvinyl)-3-phosphoshikimate + Phosphate → Shikimate 5-phosphate + Phosphoenolpyruvate | cytosol_4 | - | - | -
Shikimate dehydrogenase | Nicotinamide adenine dinucleotide phosphate + Shikimate → H+ + 3-Dehydroshikimate + Nicotinamide adenine dinucleotide phosphate - reduced | cytosol_4 | - | none (spontaneous) | -
Quinate dehydrogenase  NADP | H+ + 3-Dehydroquinate + Nicotinamide adenine dinucleotide phosphate - reduced → Nicotinamide adenine dinucleotide phosphate + Quinate | cytosol_4 | - | - | -
Quinate dehydrogenase  NADP | Nicotinamide adenine dinucleotide phosphate + Quinate → H+ + 3-Dehydroquinate + Nicotinamide adenine dinucleotide phosphate - reduced | cytosol_4 | - | HLX46_RS11615 | -
D-serine dehydrogenase | Nicotinamide adenine dinucleotide phosphate + D-Serine → H+ + 2-Aminomalonate semialdehyde + Nicotinamide adenine dinucleotide phosphate - reduced | cytosol_4 | - | HLX46_RS01810 | -
L-serine dehydrogenase | H+ + 2-Aminomalonate semialdehyde + Nicotinamide adenine dinucleotide phosphate - reduced → Nicotinamide adenine dinucleotide phosphate + L-Serine | cytosol_4 | - | - | -
D-serine deaminase | D-Serine → Pyruvate + Ammonia | cytosol_4 | - | HLX46_RS03850 | -
Riboflavin kinase | Riboflavin C17H20N4O6 + ATP → H+ + FMN C17H19N4O9P + ADP | cytosol_4 | - | - | -
Acid phosphatase (FMN) | FMN C17H19N4O9P + H2O → Riboflavin C17H20N4O6 + Phosphate | cytosol_4 | - | - | -
FMN adenylyltransferase | H+ + FMN C17H19N4O9P + ATP → Diphosphate + Flavin adenine dinucleotide oxidized | cytosol_4 | - | HLX46_RS06240 | -
FMN reductase | H+ + Nicotinamide adenine dinucleotide - reduced + FMN C17H19N4O9P → Reduced FMN + Nicotinamide adenine dinucleotide | cytosol_4 | - | - | -
FMNH2-dependent monooxygenase (methanesulfonate) | Reduced FMN + Methanesulfonate + O2 → H+ + FMN C17H19N4O9P + Sulfite + Formaldehyde + H2O | cytosol_4 | - | HLX46_RS07355 | -
FMN reductase | H+ + FMN C17H19N4O9P + Nicotinamide adenine dinucleotide phosphate - reduced → Reduced FMN + Nicotinamide adenine dinucleotide phosphate | cytosol_4 | - | HLX46_RS00085 | -
FMNH2 dependent monooxygenase  pentanesulfonate | Reduced FMN + Pentanesulfonate + O2 → H+ + FMN C17H19N4O9P + Sulfite + Pentanal + H2O | cytosol_4 | - | none (spontaneous) | -
FMN reductase  NADPH dependent | H+ + FMN C17H19N4O9P + Nicotinamide adenine dinucleotide phosphate - reduced → Nicotinamide adenine dinucleotide phosphate + Flavin mononucleotide reduced C17H21N4O9P | cytosol_4 | - | HLX46_RS01115 and HLX46_RS01110 and HLX46_RS01120 | -
FMN dependent monooxygenase  hexanesulfonate | Hexanesulfonate + O2 + Flavin mononucleotide reduced C17H21N4O9P → H+ + FMN C17H19N4O9P + Sulfite + Hexanal + H2O | cytosol_4 | - | HLX46_RS08115 | -
Aldehyde dehydrogenase  hexanal  NAD | Nicotinamide adenine dinucleotide + Hexanal + H2O → 2 H+ + Nicotinamide adenine dinucleotide - reduced + Hexanoate (n-C6:0) | cytosol_4 | - | HLX46_RS01670 | -
FMN dependent monooxygenase  taurine | Taurine + O2 + Flavin mononucleotide reduced C17H21N4O9P → H+ + FMN C17H19N4O9P + Aminoacetaldehyde C2H5NO + Sulfite + H2O | cytosol_4 | - | - | -
Aldehyde dehydrogenase  aminoacetaldehyde  NAD | Aminoacetaldehyde C2H5NO + Nicotinamide adenine dinucleotide + H2O → 2 H+ + Nicotinamide adenine dinucleotide - reduced + Glycine | cytosol_4 | - | - | -
Aldehyde dehydrogenase  pentanal  NAD | Pentanal + Nicotinamide adenine dinucleotide + H2O → 2 H+ + Nicotinamide adenine dinucleotide - reduced + Pentanoate | cytosol_4 | - | - | -
Fe3dhbzs3 Fe III reduction and offloading | Reduced FMN + 2 2-3-dihydroxybenzoylserine trimer-Fe-III → 4 H+ + FMN C17H19N4O9P + 2 2-3-dihydroxybenzoylserine trimer + 2 Fe2+ | cytosol_4 | - | HLX46_RS00090 | -
Nitronate Monooxygenase | Reduced FMN + Ethanolamine + O2 → 6 H+ + Nitrite + FMN C17H19N4O9P + Acetaldehyde | cytosol_4 | - | HLX46_RS04185 or (HLX46_RS07175 and HLX46_RS07180 and HLX46_RS07185) | -
Salmochelin s2 Fe III reduction and offloading | Reduced FMN + 2 Salmochelin-S2-Fe-III → 4 H+ + FMN C17H19N4O9P + 2 Salmochelin-S2 + 2 Fe2+ | cytosol_4 | - | (HLX46_RS02110 and HLX46_RS02120 and HLX46_RS08035) or (HLX46_RS02110 and HLX46_RS02115 and HLX46_RS02120 and HLX46_RS08035) | -
Salmochelin s2 hydrolase | Salmochelin-S2 + H2O → Salmochelin-SX + Salmochelin-S1 | cytosol_4 | - | - | -
Salmochelin s1 hydrolase | H2O + Salmochelin-S1 → H+ + Salmochelin-SX + 2,3-dihydroxybenzoylserine | cytosol_4 | - | HLX46_RS14365 | -
Salmochelin S4 Fe III reduction Fe III unloading | Reduced FMN + 2 Salmochelin-S4-Fe-III → 4 H+ + FMN C17H19N4O9P + 2 Salmochelin-S4 + 2 Fe2+ | cytosol_4 | - | HLX46_RS09695 or HLX46_RS14170 | -
Aldehyde dehydrogenase  formaldehyde  NAD | Formaldehyde + Nicotinamide adenine dinucleotide + H2O → 2 H+ + Nicotinamide adenine dinucleotide - reduced + Formate | cytosol_4 | - | HLX46_RS03685 or HLX46_RS09100 | -
Salmochelin s2 Fe III reduction and offloading | 2 Salmochelin-S2-Fe-III + Reduced riboflavin → 4 H+ + 2 Salmochelin-S2 + Riboflavin C17H20N4O6 + 2 Fe2+ | cytosol_4 | - | HLX46_RS02975 | -
Salmochelin S4 Fe III reduction Fe III unloading | 2 Salmochelin-S4-Fe-III + Reduced riboflavin → 4 H+ + 2 Salmochelin-S4 + Riboflavin C17H20N4O6 + 2 Fe2+ | cytosol_4 | - | - | -
UDP-N-acetylglucosamine-N-acetylmuramyl-(pentapeptide)pyrophosphoryl-undecaprenol N-acetylglucosamine transferase | UDP-N-acetyl-D-glucosamine + Undecaprenyl-diphospho-N-acetylmuramoyl-L-alanyl-D-glutamyl-meso-2,6-diaminopimeloyl-D-alanyl-D-alanine → H+ + UDP + Undecaprenyl-diphospho-N-acetylmuramoyl-(N-acetylglucosamine)-L-ala-D-glu-meso-2,6-diaminopimeloyl-D-ala-D-ala | cytosol_4 | - | HLX46_RS02420 or HLX46_RS06740 | -
UDP-N-acetylmuramate:L-alanyl-gamma-D-glutamyl-meso-diaminopimelate ligase | UDP-N-acetylmuramate + L-alanine-D-glutamate-meso-2,6-diaminoheptanedioate + ATP → H+ + UDP-N-acetylmuramoyl-L-alanyl-D-gamma-glutamyl-meso-2,6-diaminopimelate + ADP + Phosphate | cytosol_4 | - | HLX46_RS02505 | -
UDP-N-acetylglucosamine-N-acetylmuramyl-(pentapeptide)pyrophosphoryl-undecaprenol N-acetylglucosamine transferase | UDP-N-acetyl-D-glucosamine + Undecaprenyl-diphospho-N-acetylmuramoyl-L-alanyl-gamma-D-glutamyl-L-lysyl-D-alanyl-D-alanine → H+ + UDP + Undecaprenyl-diphospho-N-acetylmuramoyl-(N-acetylglucosamine)-L-alanyl-gamma-D-glutamyl-L-lysyl-D-alanyl-D-alanine | cytosol_4 | - | HLX46_RS06015 | -
Phosphoacetylglucosamine mutase | N-Acetyl-D-glucosamine 1-phosphate → N-Acetyl-D-glucosamine 6-phosphate | cytosol_4 | - | - | -
Phosphoacetylglucosamine mutase | N-Acetyl-D-glucosamine 6-phosphate → N-Acetyl-D-glucosamine 1-phosphate | cytosol_4 | - | HLX46_RS11530 | -
N-acetylglucosamine-6-phosphate deacetylase | N-Acetyl-D-glucosamine 6-phosphate + H2O → D-Glucosamine 6-phosphate + Acetate | cytosol_4 | - | HLX46_RS11115 | -
2-oxoisovalerate dehydrogenase (acylating; 4-methyl-2-oxopentaoate) | Nicotinamide adenine dinucleotide - reduced + Isovaleryl-CoA + CO2 → 4-Methyl-2-oxopentanoate + Coenzyme A + Nicotinamide adenine dinucleotide | cytosol_4 | - | HLX46_RS00550 | -
Oxoglutarate dehydrogenase (lipoamide) | CO2 + S Succinyldihydrolipoamide C12H20NO4S2 → H+ + Lipoamide + 2-Oxoglutarate | cytosol_4 | - | HLX46_RS03060 | -
3 hydroxyacyl CoA dehydrogenase  2 Methylacetoacetyl CoA | H+ + Nicotinamide adenine dinucleotide - reduced + 2-Methyl-3-acetoacetyl-CoA → (S)-3-Hydroxy-2-methylbutyryl-CoA + Nicotinamide adenine dinucleotide | cytosol_4 | - | HLX46_RS00230 | -
Ketol-acid reductoisomerase (2-Acetolactate) | (R)-2,3-Dihydroxy-3-methylpentanoate + Nicotinamide adenine dinucleotide phosphate → H+ + (S)-2-Aceto-2-hydroxybutanoate + Nicotinamide adenine dinucleotide phosphate - reduced | cytosol_4 | - | HLX46_RS04265 | -
3 hydroxyisobutyrate dehydrogenase | 3-Hydroxy-2-methylpropanoate + Nicotinamide adenine dinucleotide → H+ + Nicotinamide adenine dinucleotide - reduced + 2-Methyl-3-oxopropanoate | cytosol_4 | - | HLX46_RS12845 | -
Methylmalonate semialdehyde dehydrogenase | 2-Methyl-3-oxopropanoate + Coenzyme A + Nicotinamide adenine dinucleotide → Nicotinamide adenine dinucleotide - reduced + Propanoyl-CoA + CO2 | cytosol_4 | - | HLX46_RS03680 or HLX46_RS11195 or HLX46_RS14135 or (HLX46_RS07580 and HLX46_RS07585 and HLX46_RS07590 and HLX46_RS07595) | -
Isobutyryl-CoA mutase | Isobutyryl-CoA → Butanoyl-CoA | cytosol_4 | - | HLX46_RS11380 and HLX46_RS11385 | -
Oxalyl-CoA decarboxylase | H+ + Oxalyl-CoA → CO2 + Formyl-CoA(4-) | cytosol_4 | - | HLX46_RS00945 | -
Formyl coa hydrolase | Formyl-CoA(4-) + H2O → H+ + Formate + Coenzyme A | cytosol_4 | - | - | -
5 10 methylenetetrahydrofolatereductase  NADPH | 2 H+ + 5,10-Methylenetetrahydrofolate + Nicotinamide adenine dinucleotide phosphate - reduced → 5-Methyltetrahydrofolate + Nicotinamide adenine dinucleotide phosphate | cytosol_4 | - | HLX46_RS03930 | -
2-dehydropantoate 2-reductase | H+ + Nicotinamide adenine dinucleotide phosphate - reduced + 2-Dehydropantoate → Nicotinamide adenine dinucleotide phosphate + (R)-Pantoate | cytosol_4 | - | HLX46_RS12390 | -
Glycine-cleavage complex | Nicotinamide adenine dinucleotide + Dihydrolipolprotein H2S2X → H+ + Nicotinamide adenine dinucleotide - reduced + Lipoylprotein S2X | cytosol_4 | - | HLX46_RS04480 | -
Malonyl-CoA Decarboxylase cytoplasmic | H+ + Malonyl CoA → Acetyl-CoA + CO2 | cytosol_4 | - | HLX46_RS07430 or HLX46_RS12440 | -
Fatty-acid-CoA thioesterase (dodecanoate) | Dodecanoyl-CoA (n-C12:0CoA) + H2O → H+ + Dodecanoate (n-C12:0) + Coenzyme A | cytosol_4 | - | HLX46_RS09360 | -
3-hydroxyacyl-CoA dehydrogenase (acetoacetyl-CoA) | (S)-3-Hydroxybutanoyl-CoA + Nicotinamide adenine dinucleotide → H+ + Nicotinamide adenine dinucleotide - reduced + Acetoacetyl-CoA | cytosol_4 | - | HLX46_RS06105 | -
Methylglutaconyl-CoA hydratase | Hydroxymethylglutaryl CoA → 3-Methylglutaconyl-CoA + H2O | cytosol_4 | - | HLX46_RS11010 or HLX46_RS11100 | -
3-Methylbutanoyl-CoA:(acceptor) 2,3-oxidoreductase | 3-Methylbut-2-enoyl-CoA + Flavin adenine dinucleotide reduced → Isovaleryl-CoA + Flavin adenine dinucleotide oxidized | cytosol_4 | - | - | -
3-isopropylmalate dehydratase | 3-Carboxy-2-hydroxy-4-methylpentanoate → 2-Isopropylmaleate + H2O | cytosol_4 | - | HLX46_RS05885 | -
Ketol-acid reductoisomerase (2,3-dihydroxy-3-methylbutanoate) | Nicotinamide adenine dinucleotide phosphate + (R)-2,3-Dihydroxy-3-methylbutanoate → H+ + (S)-2-Acetolactate + Nicotinamide adenine dinucleotide phosphate - reduced | cytosol_4 | - | - | -
PDC | 2-(alpha-Hydroxyethyl)thiamine diphosphate → Thiamine diphosphate + Acetaldehyde | cytosol_4 | - | - | -
Glycolaldehyde dehydrogenase | Glycolaldehyde + Nicotinamide adenine dinucleotide + H2O → 2 H+ + Nicotinamide adenine dinucleotide - reduced + Glycolate | cytosol_4 | - | HLX46_RS10685 | -
Phosphoribosylaminoimidazole carboxylase | 5-amino-1-(5-phospho-D-ribosyl)imidazole + CO2 → H+ + 5-amino-1-(5-phospho-D-ribosyl)imidazole-4-carboxylate | cytosol_4 | - | HLX46_RS11360 | -
Phosphoribosylaminoimidazole carboxylase | H+ + 5-amino-1-(5-phospho-D-ribosyl)imidazole-4-carboxylate → 5-amino-1-(5-phospho-D-ribosyl)imidazole + CO2 | cytosol_4 | - | - | -
4-amino-2-methyl-5-phosphomethylpyrimidine synthetase | 5-amino-1-(5-phospho-D-ribosyl)imidazole + Nicotinamide adenine dinucleotide + H2O → 3 H+ + Nicotinamide adenine dinucleotide - reduced + 4-Amino-2-methyl-5-phosphomethylpyrimidine + 2 Formate | cytosol_4 | - | HLX46_RS00560 | -
4 hydroxybenzoate NADPHoxygen oxidoreductase  3 hydroxylating | H+ + 4-Hydroxybenzoate + O2 + Nicotinamide adenine dinucleotide phosphate - reduced → 3,4-Dihydroxybenzoate + Nicotinamide adenine dinucleotide phosphate + H2O | cytosol_4 | - | HLX46_RS03280 | -
4 hydroxyphenylacetate 3 monooxygenase FADH2 | Flavin adenine dinucleotide reduced + 4-Hydroxyphenylacetate + O2 → Flavin adenine dinucleotide oxidized + 3-4-Dihydroxyphenylacetate + H2O | cytosol_4 | - | HLX46_RS01485 | -
3 4 dihydroxyphenylacetate 2 3 dioxygenase | 3-4-Dihydroxyphenylacetate + O2 → H+ + 2-Hydroxy-5-carboxymethylmuconate-Semialdehyde | cytosol_4 | - | HLX46_RS03405 or HLX46_RS07685 | -
4 carboxy 2 hydroxymuconate 6 semialdehyde dehydrogenase | Nicotinamide adenine dinucleotide + H2O + 2-Hydroxy-5-carboxymethylmuconate-Semialdehyde → 2 H+ + Nicotinamide adenine dinucleotide - reduced + 5-Carboxymethyl-2-hydroxymuconate | cytosol_4 | - | HLX46_RS05585 or HLX46_RS10115 | -
5 carboxymethyl 2 hydroxymuconate delta isomerase | 5-Carboxymethyl-2-hydroxymuconate → 5-Carboxy-2-oxohept-3-enedioate | cytosol_4 | - | HLX46_RS05940 | -
OPET decarboxylase | H+ + 5-Carboxy-2-oxohept-3-enedioate → CO2 + 2-Hydroxyhepta-2-4-dienedioate | cytosol_4 | - | HLX46_RS01215 | -
2hh24dd hydratase | H2O + 2-Hydroxyhepta-2-4-dienedioate → 4-Hydroxy-2-ketopimelate | cytosol_4 | - | - | -
4h2kpi Lyase | 4-Hydroxy-2-ketopimelate → Succinic semialdehyde + Pyruvate | cytosol_4 | - | - | -
2hh24dd hydratase | H2O + 2-Hydroxyhepta-2-4-dienedioate → 2,4-Dihydroxyhept-2-enedioate | cytosol_4 | - | HLX46_RS01235 or HLX46_RS01175 | -
2,4-dihydroxyhept-2-ene-1,7-dioic acid aldolase | 2,4-Dihydroxyhept-2-enedioate → Succinic semialdehyde + Pyruvate | cytosol_4 | - | HLX46_RS07750 | -
2-hydroxyhepta-2,4-diene-1,7-dioate isomerase | 2-Hydroxyhepta-2-4-dienedioate → 2-Oxohept-3-ene-1,7-dioate | cytosol_4 | - | HLX46_RS10875 or HLX46_RS10880 | -
2-oxo-hept-3-ene-1,7-dioate hydratase | H2O + 2-Oxohept-3-ene-1,7-dioate → 2,4-Dihydroxyhept-2-enedioate | cytosol_4 | - | HLX46_RS02300 | -
2-hydroxyhepta-2,4-diene-1,7-dioate isomerase | 2-Oxohept-3-ene-1,7-dioate → 2-Hydroxyhepta-2-4-dienedioate | cytosol_4 | - | HLX46_RS00565 | -
Tetrapeptide L,D-carboxypeptidase | L-alanine-D-glutamate-meso-2,6-diaminoheptanedioate-D-alanine + H2O → D-Alanine + L-alanine-D-glutamate-meso-2,6-diaminoheptanedioate | cytosol_4 | - | HLX46_RS11575 | -
Acyl Carrier Protein Synthase | Coenzyme A + H2O → 2 H+ + Adenosine 3',5'-bisphosphate + Pantetheine 4'-phosphate | cytosol_4 | - | - | -
Acetoin dehydrogenase | R Acetoin + Coenzyme A + Nicotinamide adenine dinucleotide → H+ + Nicotinamide adenine dinucleotide - reduced + Acetyl-CoA + Acetaldehyde | cytosol_4 | - | HLX46_RS14250 | -
Adenylate kinase | ATP + AMP → 2 ADP | cytosol_4 | - | HLX46_RS00245 | -
Adenylate cyclase | ATP → Diphosphate + CAMP | cytosol_4 | - | HLX46_RS08415 | -
3',5'-cyclic-nucleotide phosphodiesterase | CAMP + H2O → H+ + AMP | cytosol_4 | - | HLX46_RS01640 or HLX46_RS06410 | -
Aminopeptidase | Gly pro L C7H12N2O3 + H2O → H+ + L-Proline + Glycine | cytosol_4 | - | HLX46_RS12725 | -
Aminopeptidase | Proline-histidine-glutamine tripeptide + H2O → L-Histidine + L-Proline + L-Glutamate | cytosol_4 | - | HLX46_RS12725 | -
Aminopeptidase | Lysine-glutamine-glycine tripeptide + H2O → L-Lysine + Glycine + L-Glutamate | cytosol_4 | - | HLX46_RS12725 | -
Aminopeptidase | Glycine-glycine-glutamine tripeptide + H2O → 2 Glycine + L-Glutamine | cytosol_4 | - | HLX46_RS12725 | -
Aminopeptidase | Serine-glutamine-glycine tripeptide + H2O → Glycine + L-Serine + L-Glutamate | cytosol_4 | - | HLX46_RS12725 | -
AMP nucleosidase | AMP + H2O → Alpha-D-Ribose 5-phosphate + Adenine | cytosol_4 | - | HLX46_RS00560 | -
Aminopeptidase  Ala His | L alaninylhistidine + H2O → L-Alanine + L-Histidine | cytosol_4 | - | HLX46_RS00560 | -
Aminopeptidase  Ala Leu | L alaninylleucine + H2O → L-Alanine + L-Leucine | cytosol_4 | - | HLX46_RS00560 | -
Aminopeptidase  Ala Thr | L alaninylthreonine + H2O → L-Alanine + L-Threonine | cytosol_4 | - | HLX46_RS00560 | -
Aminopeptidase  Ala Trp | L alaninyltryptophan + H2O → L-Alanine + L-Tryptophan | cytosol_4 | - | HLX46_RS00560 | -
Alanyl aminopeptidase (cys-gly) | Cys Gly + H2O → Glycine + L-Cysteine | cytosol_4 | - | HLX46_RS00560 | -
Aminopeptidase  Gly Gln | L glycinylglutamine + H2O → Glycine + L-Glutamine | cytosol_4 | - | HLX46_RS03090 | -
Aminopeptidase  Gly Glu | L glycinylglutamate + H2O → Glycine + L-Glutamate | cytosol_4 | - | HLX46_RS03090 and HLX46_RS03100 | -
Aminopeptidase  Gly Met | L Glycinylmethionine + H2O → Glycine + L-Methionine | cytosol_4 | - | none (spontaneous) | -
Aminopeptidase  Gly Ser | L glycinylserine + H2O → Glycine + L-Serine | cytosol_4 | - | HLX46_RS05180 | -
Aminopeptidase  His Gly | L histidinylglycine + H2O → L-Histidine + Glycine | cytosol_4 | - | HLX46_RS09395 | -
Aminopeptidase  His His | L histidinylhistidine + H2O → 2 L-Histidine | cytosol_4 | - | HLX46_RS01280 or HLX46_RS05180 | -
Aminopeptidase (pro-gly) | L-Prolinylglycine + H2O → L-Proline + Glycine | cytosol_4 | - | HLX46_RS08630 or HLX46_RS11630 | -
AP3S | 4 H+ + ATP + ADP → Diphosphate + P1,P3-Bis(5-adenosyl) triphosphate | cytosol_4 | - | HLX46_RS03370 or HLX46_RS04715 | -
TPHAP | H2O + P1,P3-Bis(5-adenosyl) triphosphate → 5 H+ + ADP + AMP | cytosol_4 | - | HLX46_RS03080 or (HLX46_RS03075 and HLX46_RS03080) | -
Ap4A synthetase | H+ + 2 ATP → Diphosphate + P1,P4-Bis(5'-adenosyl) tetraphosphate | cytosol_4 | - | HLX46_RS02495 and HLX46_RS02480 | -
Ap4A hydrolase | P1,P4-Bis(5'-adenosyl) tetraphosphate + H2O → 2 H+ + 2 ADP | cytosol_4 | - | - | -
ATP amine hydrolysis (spontaneous) | H+ + ATP + H2O → ITP + Ammonia | cytosol_4 | - | HLX46_RS11495 | -
Nucleoside-triphosphatase (ITP) | ITP + H2O → H+ + IDP + Phosphate | cytosol_4 | - | HLX46_RS02360 or HLX46_RS06995 or HLX46_RS11370 | -
Nucleoside diphosphate kinase  ATPIDP | IDP + ATP → ITP + ADP | cytosol_4 | - | HLX46_RS12265 | -
Nucleoside triphosphate pyrophosphorylase (itp) | ITP + H2O → H+ + Diphosphate + IMP | cytosol_4 | - | HLX46_RS01190 or (HLX46_RS01185 and HLX46_RS01190) | -
Nucleoside diphosphate kinase  ATPIDP | ITP + ADP → IDP + ATP | cytosol_4 | - | - | -
Benzoate 1,2-dioxygenase | H+ + Nicotinamide adenine dinucleotide - reduced + Benzoate + O2 → Nicotinamide adenine dinucleotide + Cis-1,2-Dihydroxycyclohexa-3,5-diene-1-carboxylate | cytosol_4 | - | HLX46_RS12570 | -
1,2-dihydrodihydroxybenzoate dehydrogenase | Nicotinamide adenine dinucleotide + Cis-1,2-Dihydroxycyclohexa-3,5-diene-1-carboxylate → Nicotinamide adenine dinucleotide - reduced + CO2 + Catechol | cytosol_4 | - | HLX46_RS12320 | -
Catechol 2 3 dioxygenase | Catechol + O2 → 2-Hydroxymuconate semialdehyde | cytosol_4 | - | HLX46_RS00490 | -
2 hydroxymuconic semi aldehyde | H2O + 2-Hydroxymuconate semialdehyde → 2 H+ + Formate + 2-Oxopent-4-enoate | cytosol_4 | - | HLX46_RS12875 | -
2-oxopent-4-enoate hydratase | 2-Oxopent-4-enoate + H2O → 4-Hydroxy-2-oxopentanoate | cytosol_4 | - | - | -
4-hydroxy-2-oxopentanoate aldolase | 4-Hydroxy-2-oxopentanoate → Pyruvate + Acetaldehyde | cytosol_4 | - | HLX46_RS01825 | -
Catechol 1,2-dioxygenase; | Catechol + O2 → 2 H+ + Cis,cis-Muconate | cytosol_4 | - | - | -
Catalase | 2 Hydrogen peroxide → O2 + 2 H2O | cytosol_4 | - | HLX46_RS10710 | -
Catalase  periplasm | 2 Hydrogen peroxide → O2 + 2 H2O | extracellular space | - | - | -
Choline dehydrogenase | Nicotinamide adenine dinucleotide + Choline → H+ + Nicotinamide adenine dinucleotide - reduced + Betaine aldehyde | cytosol_4 | - | - | -
BEF | Flavin adenine dinucleotide oxidized + Betaine aldehyde + H2O → H+ + Flavin adenine dinucleotide reduced + Glycine betaine | cytosol_4 | - | HLX46_RS05075 or HLX46_RS08470 | -
Betaine-aldehyde dehydrogenase | Betaine aldehyde + Nicotinamide adenine dinucleotide + H2O → 2 H+ + Nicotinamide adenine dinucleotide - reduced + Glycine betaine | cytosol_4 | - | HLX46_RS08470 | -
Betaine-aldehyde dehydrogenase | Betaine aldehyde + Nicotinamide adenine dinucleotide phosphate + H2O → 2 H+ + Glycine betaine + Nicotinamide adenine dinucleotide phosphate - reduced | cytosol_4 | - | HLX46_RS12390 | -
CMCBTFU | Iron(III) chelated carboxymycobactin T (R=8 carbon, final carbon is carboxyl group) → H+ + Iron (Fe3+) + Carboxymycobactin T (R=8 carbon, final carbon is carboxyl group) | cytosol_4 | - | HLX46_RS00490 | -
Creatinase | Creatine cytosol + H2O → Urea + Sarcosine | cytosol_4 | - | - | -
Sarcosine oxidase | Sarcosine + O2 + H2O → Glycine + Hydrogen peroxide + Formaldehyde | cytosol_4 | - | - | -
Carnitine 3 dehydrogenase | L-Carnitine + Nicotinamide adenine dinucleotide → H+ + Nicotinamide adenine dinucleotide - reduced + 3 dehydrocarnitine | cytosol_4 | - | HLX46_RS04725 | -
Cyanide sulfurtransferase (periplasmic) | Thiosulfate + Hydrogen cyanide → H+ + Thiocyanate + Sulfite | extracellular space | - | HLX46_RS00765 | -
Cytidylate kinase (CMP) | CMP + ATP → CDP + ADP | cytosol_4 | - | HLX46_RS01840 or HLX46_RS11925 | -
D Amino acid dehydrogenase  D met | Flavin adenine dinucleotide oxidized + D-Methionine + H2O → Flavin adenine dinucleotide reduced + 2-keto-4-methylthiobutyrate + Ammonia | cytosol_4 | - | HLX46_RS05760 | -
D Amino acid dehydrogenase  orn D | Flavin adenine dinucleotide oxidized + D-Ornithine + H2O → Flavin adenine dinucleotide reduced + 5-Amino-2-oxopentanoate + Ammonia | cytosol_4 | - | HLX46_RS05760 | -
Diacylglycerol kinase (n-C12:0) | ATP + 1,2-Diacyl-sn-glycerol (didodecanoyl, n-C12:0) → H+ + ADP + 1,2-didodecanoyl-sn-glycerol 3-phosphate | cytosol_4 | - | HLX46_RS10075 | -
Diacylglycerol kinase (n-C14:0) | 1,2-Diacyl-sn-glycerol (ditetradecanoyl, n-C14:0) + ATP → H+ + ADP + 1,2-ditetradecanoyl-sn-glycerol 3-phosphate | cytosol_4 | - | HLX46_RS05500 | -
Diacylglycerol kinase (n-C14:1) | ATP + 1,2-Diacyl-sn-glycerol (ditetradec-7-enoyl, n-C14:1) → H+ + ADP + 1,2-ditetradec-7-enoyl-sn-glycerol 3-phosphate | cytosol_4 | - | - | -
Diacylglycerol kinase (n-C16:0) | ATP + 1,2-Diacyl-sn-glycerol (dihexadecanoyl, n-C16:0) → H+ + ADP + 1,2-dihexadecanoyl-sn-glycerol 3-phosphate | cytosol_4 | - | - | -
Diacylglycerol kinase (n-C16:1) | ATP + 1,2-Diacyl-sn-glycerol (dihexadec-9-enoyl, n-C16:1) → H+ + ADP + 1,2-dihexadec-9-enoyl-sn-glycerol 3-phosphate | cytosol_4 | - | HLX46_RS01820 | -
Diacylglycerol kinase (n-C18:0) | ATP + 1,2-Diacyl-sn-glycerol (dioctadecanoyl, n-C18:0) → H+ + ADP + 1,2-dioctadecanoyl-sn-glycerol 3-phosphate | cytosol_4 | - | HLX46_RS02525 | -
Diacylglycerol kinase (n-C18:1) | ATP + 1,2-Diacyl-sn-glycerol (dioctadec-11-enoyl, n-C18:1) → H+ + ADP + 1,2-dioctadec-11-enoyl-sn-glycerol 3-phosphate | cytosol_4 | - | HLX46_RS06575 | -
Deoxyribokinase | ATP + Deoxyribose → H+ + ADP + 2-Deoxy-D-ribose 5-phosphate | cytosol_4 | - | HLX46_RS03875 | -
Deoxyribose-phosphate aldolase | 2-Deoxy-D-ribose 5-phosphate → Glyceraldehyde 3-phosphate + Acetaldehyde | cytosol_4 | - | HLX46_RS08660 | -
D-fructose 1-phosphate phosphatase | D-Fructose 1-phosphate + H2O → D-Fructose + Phosphate | cytosol_4 | - | HLX46_RS09360 | -
Fe3dhbzs3 Fe III reduction and offloading | Flavin adenine dinucleotide reduced + 2 2-3-dihydroxybenzoylserine trimer-Fe-III → 4 H+ + Flavin adenine dinucleotide oxidized + 2 2-3-dihydroxybenzoylserine trimer + 2 Fe2+ | cytosol_4 | - | HLX46_RS14260 | -
Beta-fructofuranosidase | Sucrose 6-phosphate + H2O → D-Fructose + D-Glucose 6-phosphate | cytosol_4 | - | - | -
Aminomethyltransferase | H+ + 5-Formyltetrahydrofolate → 5,10-Methenyltetrahydrofolate + H2O | cytosol_4 | - | HLX46_RS03230 | -
Fructose-1-phosphate kinase | D-Fructose 1-phosphate + ATP → H+ + D-Fructose 1,6-bisphosphate + ADP | cytosol_4 | - | - | -
5 formethyltetrahydrofolate cyclo ligase | 5-Formyltetrahydrofolate + ATP → ADP + 5,10-Methenyltetrahydrofolate + Phosphate | cytosol_4 | - | HLX46_RS11365 | -
GDP diphosphokinase | GDP + ATP → H+ + Guanosine 3',5'-bis(diphosphate) + AMP | cytosol_4 | - | HLX46_RS04420 | -